One subsystem of AGORA2 Salmonella enterica subsp enterica serovar Enteritidis str CVM N202, a genome-scale metabolic model of Salmonella enterica subsp enterica serovar Enteritidis str CVM N202, version 2.01: 23 reactions and 32 genes.

1. aldehyde dehydrogenase (aminoacetaldehyde, nad[c]), EC 1.2.1.3
   Aminoacetaldehyde + H2O + NAD+ <=> Glycine + 2 H+ + NADH  (cytosol)
   Genes: SEEEN202_RS36190

2. 2-Oxogluterate synthase, EC 1.2.4.2, 1.8.1.4, 2.3.1.61
   CO2 + NADH + Succinyl-CoA => 2-Oxoglutarate + CoA + NAD+  (cytosol)
   Genes: SEEEN202_RS45835 or SEEEN202_RS45840

3. alcohol dehydrogenase (glycerol), EC 1.1.1.1
   D-Glyceraldehyde + H+ + NADH <=> Glycerol + NAD+  (cytosol)
   Genes: SEEEN202_RS25705 or SEEEN202_RS31445 or SEEEN202_RS30805

4. D-Lactate dehydrogenase irreversible, EC 1.1.2.4, 1.1.2.5
   2 Ferricytochrome c + D-lactate => 2 Ferrocytochrome C + 2 H+ + Pyruvate  (cytosol)
   Genes: SEEEN202_RS38455 or SEEEN202_RS30210

5. D-Lactate Dehydrogenase, EC 1.1.1.28
   D-lactate + NAD+ <=> H+ + NADH + Pyruvate  (cytosol)
   Genes: SEEEN202_RS30210 or SEEEN202_RS38455

6. pyruvate formate lyase, EC 2.3.1.54
   CoA + Pyruvate => Acetyl-CoA + Formate  (cytosol)
   Genes: (SEEEN202_RS28400 or SEEEN202_RS40880 or SEEEN202_RS42890 or SEEEN202_RS35635) or (SEEEN202_RS42895 or SEEEN202_RS40870 or SEEEN202_RS28395)

7. acetaldehyde dehydrogenase (acetylating), EC 1.2.1.10
   Acetaldehyde + CoA + NAD+ <=> Acetyl-CoA + H+ + NADH  (cytosol)
   Genes: SEEEN202_RS24855 or SEEEN202_RS30805

8. Acetyl-CoA:carbon-dioxide ligase (ADP-forming), EC 6.4.1.2
   Acetyl-CoA + Carboxybiotin-carboxyl-carrier protein => Holocarboxylase (biotin covalent bound to Lys residue of apoC) + Malonyl-CoA  (cytosol)
   Genes: SEEEN202_RS33015 and SEEEN202_RS40740

9. Pyruvate-flavodoxin oxidoreductase (EC 1.2.7.-), EC 1.2.7.1
   Acetyl-CoA + CO2 + Reduced ferredoxin <=> CoA + Oxidized ferredoxin + H+ + Pyruvate  (cytosol)
   Genes: SEEEN202_RS30225

10. pyruvate oxidase, EC 1.2.2.2
   H2O + Pyruvate + Ubiquinone-8 => Acetate + CO2 + Ubiquinol-8  (cytosol)
   Genes: SEEEN202_RS46040

11. acetate kinase, EC 2.7.2.1
   Acetate + ATP <=> Acetyl phosphate + ADP  (cytosol)
   Genes: SEEEN202_RS35630 or SEEEN202_RS33165

12. acylphosphatase (2), EC 3.6.1.7
   Acetyl phosphate + H2O => Acetate + H+ + phosphate  (cytosol)
   Genes: SEEEN202_RS41220

13. phosphotransacetylase, EC 2.3.1.8
   Acetyl-CoA + phosphate <=> Acetyl phosphate + CoA  (cytosol)
   Genes: SEEEN202_RS33160

14. pyruvate decarboxylase, EC 4.1.1.1
   H+ + Pyruvate => Acetaldehyde + CO2  (cytosol)
   Genes: SEEEN202_RS32795

15. Lactaldehyde Dehydrogenase, EC 1.2.1.22
   H2O + (S)-lactaldehyde + NAD+ => 2 H+ + L-lactate + NADH  (cytosol)
   Genes: SEEEN202_RS29925 or SEEEN202_RS42530

16. L-Lactate dehydrogenase, irreversible
   2 Ferricytochrome c + L-lactate => 2 Ferrocytochrome C + 2 H+ + Pyruvate  (cytosol)
   Genes: SEEEN202_RS38095

17. L-Lactate dehydrogenase (ubiquinone), EC 1.1.2.3
   L-lactate + Ubiquinone-8 => Pyruvate + Ubiquinol-8  (cytosol)
   Genes: SEEEN202_RS38095

18. L-Lactate dehydrogenase (menaquinone), EC 1.1.2.3
   L-lactate + Menaquinone 8 => Menaquinol 8 + Pyruvate  (cytosol)
   Genes: SEEEN202_RS38095

19. D-lactate dehydrogenase, EC 1.1.2.4
   D-lactate + Ubiquinone-8 => Pyruvate + Ubiquinol-8  (cytosol)
   Genes: SEEEN202_RS38455 or SEEEN202_RS30210

20. Malic Enzyme (NADP), EC 1.1.1.40
   L-malate + NADP+ => CO2 + NADPH + Pyruvate  (cytosol)
   Genes: SEEEN202_RS24895

21. Methylglyoxal Synthase, EC 4.2.3.3
   Dihydroxyacetone phosphate => methylglyoxal + phosphate  (cytosol)
   Genes: SEEEN202_RS41185

22. Lactoylglutathione Lyase, EC 4.4.1.5
   Reduced glutathione + methylglyoxal => (R)-S-lactoylglutathionate(1-)  (cytosol)
   Genes: SEEEN202_RS26340

23. phosphoenolpyruvate carboxylase, reversible, EC 4.1.1.31
   H+ + Oxaloacetate + phosphate <=> CO2 + H2O + Phosphoenolpyruvate  (cytosol)
   Genes: SEEEN202_RS42915

Subsystem: Pyruvate metabolism